One subsystem of iCS1224 (zoey-rw/soil_microbe_GEMs), a genome-scale metabolic model of an organism or community that the file does not name: 6 reactions and 7 genes.
The model file names no subsystems; reactions are grouped by the subsystem or pathway that their identifiers have in BiGG, VMH, KEGG or MetaCyc, so a group may be only a fragment of its pathway.

1. myo-Inositol:NAD+ 2-oxidoreductase, EC 1.1.1.18
   NAD + L-Inositol → NADH + H+ + 2-Inosose  (cytosol_0)
   Genes: RL_RS18660

2. glucose-1-phosphate thymidylyltransferase, EC 2.7.7.24
   H+ + Glucose-1-phosphate + TTP → PPi + dTDPglucose  (cytosol_0)
   Genes: RL_RS08415 or RL_RS04165

3. dTDP-glucose 4_6-dehydratase, EC 4.2.1.46
   dTDPglucose → H2O + dTDP-4-oxo-6-deoxy-D-glucose  (cytosol_0)
   Genes: RL_RS08425
   Note: Rfb genes predicted to be involved in polysaccharide synthesis, but do not appear to be essential

4. dTDP-4-dehydrorhamnose 3_5-epimerase, EC 5.1.3.13
   dTDP-4-oxo-6-deoxy-D-glucose ⇌ dTDP-4-oxo-L-rhamnose  (cytosol_0)
   Genes: RL_RS08430
   Note: Rfb genes predicted to be involved in polysaccharide synthesis, but do not appear to be essential

5. dTDP-4-dehydrorhamnose reductase, EC 1.1.1.133
   NADPH + H+ + dTDP-4-oxo-L-rhamnose → NADP + dTDP-rhamnose  (cytosol_0)
   Genes: RL_RS08420
   Note: Rfb genes predicted to be involved in polysaccharide synthesis, but do not appear to be essential

6. D-glucose 6-phosphotransferase, EC 2.7.1.1
   ATP + D-Glucose → ADP + H+ + D-glucose-6-phosphate  (cytosol_0)
   Genes: RL_RS00960
   Note: Gene required for growth on minimal media with glucose

Genes: RL_RS18660, RL_RS08415, RL_RS04165, RL_RS08425, RL_RS08430, RL_RS08420, RL_RS00960

Subsystem: Streptomycin biosynthesis